AGORA2 Pseudomonas stutzeri RCH2: Benzoate degradation
Organism: Pseudomonas stutzeri RCH2
8 reactions and 8 genes.
Reactions are grouped by the subsystem they have in other AGORA2 strains.

1. 2-Oxo-2,5-dihydrofuran-5-acetate delta3-delat2-isomerase (25K5O2AI), EC 5.3.3.4
   Muconolactone <-> 5-Oxo-4,5-dihydrofuran-2-acetate  (cytoplasm)
   Genes: PSEST_RS13135

2. 3-oxoadipate enol-lactone hydrolase (OXOAEL), EC 3.1.1.24
   5-Oxo-4,5-dihydrofuran-2-acetate + H2O -> 3-Oxoadipate + H+  (cytoplasm)
   Genes: PSEST_RS14925

3. benzoate 1,2-dioxygenase (BZ12DOX), EC 1.14.12.10
   benzoate + H+ + NADH + O2 -> cis-1,2-dihydroxycyclohexa-3,5-diene-1-carboxylate + NAD+  (cytoplasm)
   Genes: PSEST_RS13160 or PSEST_RS13165

4. 1,2-dihydrodihydroxybenzoate dehydrogenase (BZDIOLDH), EC 1.3.1.25
   cis-1,2-dihydroxycyclohexa-3,5-diene-1-carboxylate + NAD+ -> Catechol + CO2 + H+ + NADH  (cytoplasm)
   Genes: PSEST_RS13150

5. catechol 1,2-dioxygenase (CATDOX), EC 1.13.11.1
   Catechol + O2 -> cis,cis-Muconate + H+  (cytoplasm)
   Genes: PSEST_RS13130

6. muconate cycloisomerase (MUCCYCI), EC 5.5.1.1
   cis,cis-Muconate + H+ <-> mucolactone  (cytoplasm)
   Genes: PSEST_RS13140

7. Benzoate 1,2-dioxygenase, NADP (BZ12DOXy), EC 1.14.12.10
   benzoate + H+ + NADPH + O2 -> cis-1,2-dihydroxycyclohexa-3,5-diene-1-carboxylate + NADP+  (cytoplasm)
   Genes: PSEST_RS13160 or PSEST_RS13165

8. 4-carboxymuconolactone decarboxylase (CMLDC), EC 4.1.1.44
   2-Carboxy-2,5-dihydro-5-oxofuran-2-acetate + H+ -> 5-Oxo-4,5-dihydrofuran-2-acetate + CO2  (cytoplasm)
   Genes: PSEST_RS06795

Genes: PSEST_RS13135, PSEST_RS13160, PSEST_RS13165, PSEST_RS13150, PSEST_RS13130, PSEST_RS06795, PSEST_RS13140, PSEST_RS14925